Ochrobactrum_A_rhizosphaerae_MAG_01__testmultiplegenomes.RAST.fbamodel (TheMEMOLab/SalmonMicrobialGenomeAtlas_SMGA): Methane metabolism
Organism: an organism or community that the file does not name
5 reactions and 7 genes.
The model file names no subsystems; reactions are grouped by the subsystem or pathway that their identifiers have in BiGG, VMH, KEGG or MetaCyc, so a group may be only a fragment of its pathway.

- H2O + D-fructose-1,6-bisphosphate → Phosphate + D-fructose-6-phosphate in the cytosol_0. D-Fructose-1,6-bisphosphate 1-phosphohydrolase (EC 3.1.3.11), encoded by Ochrobactrum_A_rhizosphaerae_MAG_01__testmultiplegenomes.RAST.CDS.3321 or (Ochrobactrum_A_rhizosphaerae_MAG_01__testmultiplegenomes.RAST.CDS.516 or Ochrobactrum_A_rhizosphaerae_MAG_01__testmultiplegenomes.RAST.CDS.1976).
- D-fructose-1,6-bisphosphate ⇌ Glycerone-phosphate + Glyceraldehyde3-phosphate in the cytosol_0. D fructose 1 6 bisphosphate D glyceraldehyde 3 phosphate lyase glycerone phosphate forming (EC 4.1.2.13), encoded by Ochrobactrum_A_rhizosphaerae_MAG_01__testmultiplegenomes.RAST.CDS.3320 or Ochrobactrum_A_rhizosphaerae_MAG_01__testmultiplegenomes.RAST.CDS.722.
- NAD + S-(Hydroxymethyl)glutathione ⇌ NADH + H+ + S-Formylglutathione in the cytosol_0. S-(hydroxymethyl)glutathione dehydrogenase (EC 1.-.-.-, 1.1.1.284), encoded by Ochrobactrum_A_rhizosphaerae_MAG_01__testmultiplegenomes.RAST.CDS.3699.
- H2O + S-Formylglutathione ⇌ GSH + Formate + H+ in the cytosol_0. S-Formylglutathione hydrolase (EC 3.1.2.12), encoded by Ochrobactrum_A_rhizosphaerae_MAG_01__testmultiplegenomes.RAST.CDS.3702.
- GSH + Formaldehyde ⇌ S-(Hydroxymethyl)glutathione in the cytosol_0. S-(hydroxymethyl)glutathione synthase (EC 4.4.1.22), encoded by unknown gene.